Cardiolipin Biosynthesis CL(14:1(9Z)/15:0/15:1(11Z)/28:0) (SMP0009886, PW010744)

Organism: Saccharomyces cerevisiae
Category: Metabolic

Summary:
The biosynthesis of cardiolipin (CL) begins in the endoplasmic reticulum. Glycerone phosphate interacts with an NADPH resulting in the release of NADP and glycerol 3-phosphate. Glycerol 3-phosphate reacts with glycerol-3-phosphate O-acyltransferase resulting in the release of 1-acyl-sn-glycerol 3-phosphate (lysophosphatidic acid or LysoPA). The resulting compound reacts with an acyl-CoA via lysophosphatidate acyltransferase, resulting in the release of a phosphatidic acid (PA or 1,2-diacyl-sn-glycerol 3-phosphate). Phosphatidic acid is transported to the mitochondrial outer membrane. Once in, it gets transported into the mitochondrial inner membrane. The phosphatidic acid reacts with cytidine triphosphate through a phosphatidate cytidyltransferase resulting in the release of a CDP-diacylglycerol (CDP-DG). The resulting compound reacts with a glycerol 3-phosphate through a CDP-diacylglycerol-glycerol-3-phosphate 3-phosphatidyltransferase resulting in the release of cytidine monophosphate and phosphatidylglycerophosphate (PGP). PGP reacts with phosphatidylglycerophosphatase GEP4 resulting in the release of phosphatidylglycerol (PG). PG reacts with a CDP-DG through a cardiolipin synthase resulting in the release of CL and cytidine monophosphate. Cardiolipin remodelling begins with the removal of an acyl chain to form 1-monolysocardiolipin (1-MLCL) via the lipase Cld1p. This is followed by the enzyme Taz1p transferring an acyl chain from a phospholipid (e.g. phosphatidylcholine) to reform cardiolipin.

Proteins:
Glycerol-3-phosphate O-acyltransferase 2 (GPT2, P36148); Glycerol-3-phosphate O-acyltransferase 1 (SCT1, P32784); acyl-CoA:lyso-phospholipid acyltransferase (ALE1, Q08548); Probable 1-acyl-sn-glycerol-3-phosphate acyltransferase (SLC1, P33333); Lipase 4 (TGL4, P36165); Lysophosphatidic acid:oleoyl-CoA acyltransferase 1 (LOA1, Q06508); Lipase 5 (TGL5, Q12043); CDP-diacylglycerol--glycerol-3-phosphate 3-phosphatidyltransferase (PGS1, P25578); Phosphatidate cytidylyltransferase, mitochondrial (TAM41, P53230); Phosphatidylglycerophosphatase GEP4, mitochondrial (GEP4, P38812); Protein UPS1, mitochondrial (UPS1, Q05776); Mitochondrial distribution and morphology protein 34 (MDM34, P53083); Phosphatidate cytidylyltransferase (CDS1, P38221); Mitochondrial distribution and morphology protein 35 (MDM35, O60200); Maintenance of mitochondrial morphology protein 1 (MMM1, P41800); Mitochondrial distribution and morphology protein 10 (MDM10, P18409); Mitochondrial distribution and morphology protein 12 (MDM12, Q92328); Cardiolipin synthase (CMP-forming) (CRD1, Q07560); lipase Cldp1 (CENPK1137D_3078, N1P9W4); transacylase Taz1p (CENPK1137D_1833, N1NWI7)

Metabolites:
(2E)-Hexadecenoyl-CoA; 1-MLCL(0:0/16:0/16:0/16:0); 1-palmitoylglycerol 3-phosphate; 2-MLCL(16:0/16:0/16:0/0:0); CDP-DG(14:1(9Z)/15:0); CDP-DG(15:1(11Z)/28:0); CL(14:1(9Z)/15:0/15:1(11Z)/28:0); Coenzyme A; Cytidine monophosphate; Cytidine triphosphate; Glycerol 3-phosphate; Glycerone phosphate; Hydrogen Ion; NADP; NADPH; PA(14:1(9Z)/15:0); PG(16:0/16:0); PGP(16:0/16:0); Palmityl-CoA; Phosphate; Pyrophosphate; Water

Reactions:
1. Hydrogen Ion + Glycerone phosphate + NADPH => NADP + Glycerol 3-phosphate
2. (2E)-Hexadecenoyl-CoA + Glycerol 3-phosphate => Coenzyme A + 1-palmitoylglycerol 3-phosphate; catalysed by Glycerol-3-phosphate O-acyltransferase (GPT2, SCT1)
3. Palmityl-CoA + 1-palmitoylglycerol 3-phosphate => Coenzyme A + PA(14:1(9Z)/15:0); catalysed by oleoyl-CoA: lysophosphatidate acyltransferase (LOA1, ALE1, TGL4, SLC1, TGL5)
4. Transport: PA(14:1(9Z)/15:0) [Endoplasmic Reticulum] => PA(14:1(9Z)/15:0) [Mitochondrial Outer Membrane]; transporter: ERMES COMPLEX (MMM1, MDM12, MDM10, MDM34)
5. Transport: PA(14:1(9Z)/15:0) [Mitochondrial Outer Membrane] => PA(14:1(9Z)/15:0) [Inner Membrane]; transporter: Ups1/Mdm35p heterodimer (UPS1, MDM35)
6. Cytidine triphosphate + Hydrogen Ion + PA(14:1(9Z)/15:0) => CDP-DG(14:1(9Z)/15:0) + Pyrophosphate; catalysed by Phosphatidate cytidylyltransferase (CDS1, TAM41); EC 2.7.7.41
7. CDP-DG(14:1(9Z)/15:0) + Glycerol 3-phosphate => Cytidine monophosphate + PGP(16:0/16:0) + Hydrogen Ion; catalysed by CDP-diacylglycerol--glycerol-3-phosphate 3-phosphatidyltransferase (PGS1); EC 2.7.8.5
8. Water + PGP(16:0/16:0) => PG(16:0/16:0) + Phosphate; catalysed by Phosphatidylglycerophosphatase GEP4, mitochondrial (GEP4); EC 3.1.3.27
9. PG(16:0/16:0) + CDP-DG(15:1(11Z)/28:0) => Cytidine monophosphate + Hydrogen Ion + CL(14:1(9Z)/15:0/15:1(11Z)/28:0); catalysed by Cardiolipin synthase (CMP-forming) (CRD1); EC 2.7.8.41
10. CL(14:1(9Z)/15:0/15:1(11Z)/28:0) => CL(14:1(9Z)/15:0/15:1(11Z)/28:0) (the change is not specified)
11. CL(14:1(9Z)/15:0/15:1(11Z)/28:0) => 1-MLCL(0:0/16:0/16:0/16:0); catalysed by lipase Cldp1 (CENPK1137D_3078)
12. 1-MLCL(0:0/16:0/16:0/16:0) => 2-MLCL(16:0/16:0/16:0/0:0)
13. 2-MLCL(16:0/16:0/16:0/0:0) => 2-MLCL(16:0/16:0/16:0/0:0) (the change is not specified)
14. 2-MLCL(16:0/16:0/16:0/0:0) => CL(14:1(9Z)/15:0/15:1(11Z)/28:0); catalysed by transacylase Taz1p (CENPK1137D_1833)